Path2Models BMID000000140218: Geraniol degradation
Organism: Pseudomonas stutzeri (strain ATCC 17588 / DSM 5190 / CCUG 11256 / JCM 5965 / LMG 11199 / NCIMB 11358 / Stanier 221)
3 reactions and 6 genes.
The model assigns no subsystems; reactions are grouped by the KEGG pathway of their KEGG reaction, so a group may be only a fragment of its pathway. Arrows are two-way because the pipeline did not curate directions.

reaction | equation | compartment | EC | gene rule | PMID
3-hydroxy-5-methylhex-4-enoyl-CoA:NAD+ oxidoreductase | H(+) + NADH(2-) + 5-methyl-3-oxo-4-hexenoyl-CoA <-> 3-hydroxy-5-methylhex-4-enoyl-CoA + NAD(+) | intracellular | 1.1.1.35 | PSTAB_1620 | -
3-hydroxy-5-methylhex-4-enoyl-CoA hydro-lyase | H2O + (2E)-5-methylhexa-2,4-dienoyl-CoA <-> 3-hydroxy-5-methylhex-4-enoyl-CoA | intracellular | 4.2.1.-, 4.2.1.17 | PSTAB_1558 or PSTAB_1620 or PSTAB_1820 or PSTAB_2134 | -
3-hydroxy-3-(4-methylpent-3-en-1-yl)glutaryl-CoA acetate-lyase (7-methyl-3-oxooct-6-enoyl-CoA-forming) | 4 H(+) + acetate + 7-methyl-3-oxooct-6-enoyl-CoA OK <-> 4 H(+) + 3-hydroxy-3-(4-methylpent-3-en-1-yl)glutaryl-CoA(5-) | intracellular | 4.1.3.26, 4.1.3.4 | PSTAB_1611 or PSTAB_3256 | -